One subsystem of AGORA2 Clostridium bolteae 90B7, a genome-scale metabolic model of Clostridium bolteae 90B7, version 2.01: 3 reactions and 4 genes.

1. 2-Aminoadipate 6-semialdehyde, EC 1.2.1.31, 1.4.1.18
   L-allysine => Water + proton + 1-piperideine-6-carboxylate  (cytosol)
   Genes: WP_002567809.1

2. acetyl-CoA:pseudotropine O-acetyltransferase
   Acetyl-CoA + Pseudotropine <=> Acetylpseudotropine + Coenzyme A  (cytosol)
   Genes: WP_002568636.1 or WP_002567895.1 or HMPREF1096_RS22100

3. acyl-CoA:pseudotropine O-acyltransferase
   Acyl coenzyme A + Pseudotropine <=> Coenzyme A + proton + O-Acylpseudotropine  (cytosol)
   Genes: WP_002568636.1 or HMPREF1096_RS22100 or WP_002567895.1

Genes: WP_002567809.1, WP_002568636.1, WP_002567895.1, HMPREF1096_RS22100

Subsystem: Tropane, piperidine and pyridine alkaloid biosynthesis